Cardiolipin Biosynthesis CL(14:0(3-OH)/10:0/14:0(3-OH)/10:0) (SMP0671868)

Organism: actinobacillus succinogenes 130Z
Category: Metabolite Pathway / Metabolic
Propagated by homology from SMP0631236

Description:
Phospholipids are membrane components in E. coli. The major phospholipids of E. coli are phosphatidylethanolamine, phosphatidylglycerol, and cardiolipin. All phospholipids contain sn-glycerol-3-phosphate esterified with fatty acids at the sn-1 and sn-2 positions. The reaction starts from a glycerone phosphate (dihydroxyacetone phosphate) produced in glycolysis. The glycerone phosphate is transformed into an sn-glycerol 3-phosphate (glycerol 3 phosphate) by NADPH-driven glycerol-3-phosphate dehydrogenase. sn-Glycerol 3-phosphate is transformed to a 1-acyl-sn-glycerol 3-phosphate (lysophosphatidic acid). This can be achieved by an sn-glycerol-3-phosphate acyltransferase that interacts either with a long-chain acyl-CoA or with an acyl-[acp]. The 1-acyl-sn-glycerol 3-phosphate is transformed into a 1,2-diacyl-sn-glycerol 3-phosphate (phosphatidic acid) through a 1-acylglycerol-3-phosphate O-acyltransferase. This compound is then converted into a CPD-diacylglycerol through a CTP phosphatidate cytididyltransferase. CPD-diacylglycerol can be transformed either into an L-1-phosphatidylserine or an L-1-phosphatidylglycerol-phosphate through a phosphatidylserine synthase or a phosphatidylglycerophosphate synthase, respectively. The L-1-phosphatidylserine transforms into L-1-phosphatidylethanolamine through a phosphatidylserine decarboxylase. On the other hand, L-1-phosphatidylglycerol-phosphate gets transformed into an L-1-phosphatidyl-glycerol through a phosphatidylglycerophosphatase. These 2 products combine to produce a cardiolipin and an ethanolamine. The L-1 phosphatidyl-glycerol can also interact with cardiolipin synthase resulting in a glycerol and a cardiolipin.